Fructose and mannose metabolism in an organism or community that the file does not name
Subsystem of SRR9275315.asm1 (Gibbons-Lab/2021_microbiome_course_data), a genome-scale metabolic model of an organism or community that the file does not name. It holds 8 reactions and 11 genes.
The model file names no subsystems; reactions are grouped by the subsystem or pathway that their identifiers have in BiGG, VMH, KEGG or MetaCyc, so a group may be only a fragment of its pathway.

reaction | equation | compartment | EC | gene rule | PMID
A6PAG | ATP + D-Galactose → ADP + D-Galactose 6-phosphate + H+ | cytosol | - | k141_312_2 | -
A6PAG2 | ATP + Beta D-Galactose → ADP + D-Galactose 6-phosphate + H+ | cytosol | - | k141_312_2 | -
CD6P | CTP + D-Fructose 6-phosphate → CDP + D-Fructose 1,6-bisphosphate + H+ | cytosol | - | k141_269_62 | -
FBA2: D Fructose 1 phosphate D glyceraldehyde 3 phosphate lyase | D-Fructose 1-phosphate ⇌ Dihydroxyacetone phosphate + D-Glyceraldehyde | cytosol | 4.1.2.13 | k141_37_36 | -
ID6P | D-Fructose 6-phosphate + ITP → D-Fructose 1,6-bisphosphate + H+ + IDP | cytosol | - | k141_269_62 | -
MAN1PT: Mannose 1 phosphate guanylyltransferase | GTP + H+ + D-Mannose 1-phosphate → GDP-D-mannose + Diphosphate | cytosol | 2.7.7.13 | k141_188_34 or k141_336_11 or k141_45_11 or k141_91_20 or k141_97_211 | -
SBTD_D2: D sorbitol dehydrogenase  D fructose producing | Nicotinamide adenine dinucleotide + D-Sorbitol → D-Fructose + H+ + Nicotinamide adenine dinucleotide - reduced | cytosol | 1.1.1.14, 1.1.1.15 | k141_139_52 or k141_337_16 or k141_86_14 | -
r0191: UTP:D-fructose-6-phosphate 1-phosphotransferase EC:2.7.1.11 | D-Fructose 6-phosphate + UTP → D-Fructose 1,6-bisphosphate + H+ + UDP | cytosol | - | k141_269_62 | -